One subsystem of 2702.99 (emmamglass/bacterialvaginosis_interactions), a genome-scale metabolic model of Gardnerella vaginalis: 7 reactions and 4 genes.
The model file names no subsystems; reactions are grouped by the subsystem or pathway that their identifiers have in BiGG, VMH, KEGG or MetaCyc, so a group may be only a fragment of its pathway.
The model names genes by KEGG entries, such as gvh:HMPREF9231_0993. These are probably homologs, not this organism's own genes.

- 1-4-Dihydroxy-2-naphthoate + Phytyl diphosphate → Demethylphylloquinone + CO2 + PPi + 2 H+ in the cytosol. rxn04673 (EC 2.5.1.-), encoded by gvh:HMPREF9231_0993.
- S-Adenosyl-L-methionine + Demethylphylloquinone → Vitamin K1 + S-Adenosyl-homocysteine + H+ in the cytosol. rxn04674 (EC 2.1.1.163), encoded by limn:HKT17_03515.
- 2-Polyprenyl-6-methoxy-1,4-benzoquinone + S-Adenosyl-L-methionine ⇌ 2-Polyprenyl-3-methyl-6-methoxy-1,4-benzoquinone + S-Adenosyl-homocysteine + H+ in the cytosol. R08774 (EC 2.1.1.201), encoded by limn:HKT17_03515.
- S-Adenosyl-L-methionine + 2dmmq7 ⇌ mql7 + S-Adenosyl-homocysteine + H+ in the cytosol. S-Adenosyl-L-Methione:Demethylmenaquinone Methyltransferase (EC 2.1.1.163), encoded by limn:HKT17_03515.
- Demethylmenaquinol + S-Adenosyl-L-methionine ⇌ Menaquinol + S-Adenosyl-homocysteine + H+ in the cytosol. S-adenosyl-L-methione:demethylmenaquinol methyltransferase (EC 2.1.1.163), encoded by limn:HKT17_03515.
- L-Tyrosine + 2-Oxoglutarate ⇌ p-hydroxyphenylpyruvate + L-Glutamate in the cytosol. Tyrosine Transaminase (EC 2.6.1.1, 2.6.1.5, 2.6.1.57), encoded by gvg:HMPREF0421_20325 or gvh:HMPREF9231_0222.
- 2-Octaprenyl-6-methoxy-1,4-benzoquinone + S-Adenosyl-L-methionine → 2-Octaprenyl-3-methyl-6-methoxy-1,4-benzoquinone + S-Adenosyl-homocysteine + H+ in the cytosol. rxn03397_c (EC 2.1.1.201), encoded by limn:HKT17_03515.

Genes: gvh:HMPREF9231_0993, gvg:HMPREF0421_20325, gvh:HMPREF9231_0222, limn:HKT17_03515

Subsystem: Ubiquinone and other terpenoid-quinone biosynthesis